AGORA2 Escherichia coli KTE182: Fatty acid biosynthesis
Organism: Escherichia coli KTE182
3 reactions and 2 genes.

1. 3-Hydroxy-OPC4-CoA :NAD+ Oxidoreductase (HOPC4OR)
   3-Hydroxy-OPC4-CoA + NAD+ <-> 3-Oxo-OPC4-CoA + H+ + NADH  (cytosol)
   Genes: A13A_RS25235 or A13A_RS07625

2. 3-Hydroxy-OPC6-CoA:NAD+ Oxidoreductase (HOPC6OR)
   3-Hydroxy-OPC6-CoA + NAD+ <-> 3-Oxo-OPC6-CoA + H+ + NADH  (cytosol)
   Genes: A13A_RS07625 or A13A_RS25235

3. 3-Hydroxy-OPC8-CoA:NAD+ Oxidoreductase (HOPC8OR)
   3-Hydroxy-OPC8-CoA + NAD+ <-> 3-Oxo-OPC8-CoA + H+ + NADH  (cytosol)
   Genes: A13A_RS25235 or A13A_RS07625

Genes: A13A_RS25235, A13A_RS07625